# De Novo Triacylglycerol Biosynthesis TG(10:0/i-12:0/i-16:0) (SMP0101536, PW102576)

Organism: Mus musculus
Category: Metabolite Pathway / Metabolic
Propagated by homology from SMP0032083

## Description
A triglyceride (TG, triacylglycerol, TAG, or triacylglyceride) is an ester derived from glycerol and three fatty acids. Triglycerides are the main constituents of body fat in humans and other animals, as well as vegetable fat. They are also present in the blood to enable the bidirectional transference of adipose fat and blood glucose from the liver, and are a major component of human skin oils (Wikipedia). De novo biosynthesis of triglycerides is also known as the phosphatidic acid pathway, and it is mainly associated with the liver and adipose tissue. All membrane-localized enzymes are coloured dark green in the image. First, dihydroxyacetone phosphate (or glycerone phosphate) from glycolysis is used by the cytosolic enzyme glycerol-3-phosphate dehydrogenase [NAD(+)] to synthesize sn-glycerol 3-phosphate. Second, the mitochondrial outer membrane enzyme glycerol-3-phosphate acyltransferase esterifies an acyl-group to the sn-1 position of sn-glycerol 3-phosphate to form 1-acyl-sn-glycerol 3-phosphate (lysophosphatidic acid or LPA). The next three steps are localized to the endoplasmic reticulum membrane. The enzyme 1-acyl-sn-glycerol-3-phosphate acyltransferase converts LPA into phosphatidic acid (1,2-diacyl-sn-glycerol 3-phosphate) by esterifying an acyl-group to the sn-2 position of the glycerol backbone. Next, magnesium-dependent phosphatidate phosphatase catalyzes the conversion of phosphatidic acid into diacylglycerol. Last, the enzyme diacylglycerol O-acyltransferase synthesizes triacylglycerol from diacylglycerol and a fatty acyl-CoA.

## Reactions and transport
1. NADH + Dihydroxyacetone phosphate + Hydrogen Ion => NAD + Glycerol 3-phosphate; catalysed by Glycerol-3-phosphate dehydrogenase [NAD(+)], cytoplasmic (Gpd1)
2. Decanoyl-CoA + Glycerol 3-phosphate => Coenzyme A + LPA(10:0/0:0); catalysed by Glycerol-3-phosphate acyltransferase 1, mitochondrial (Gpam)
3. Transport: LPA(10:0/0:0) [Mitochondrial Outer Membrane] => LPA(10:0/0:0) [Endoplasmic Reticulum Membrane]
4. Isododecanoyl-CoA + LPA(10:0/0:0) => Coenzyme A + PA(10:0/i-12:0); catalysed by 1-acyl-sn-glycerol-3-phosphate acyltransferase beta (Agpat2)
5. Water + PA(10:0/i-12:0) => DG(10:0/i-12:0/0:0) + Phosphate; catalysed by Phosphatidate phosphatase LPIN1 (Lpin1)
6. DG(10:0/i-12:0/0:0) + Isohexadecanoyl-CoA => Coenzyme A + TG(10:0/i-12:0/i-16:0); catalysed by Diacylglycerol O-acyltransferase 1 (Dgat1)

## Linked pathways
Glycolysis via Dihydroxyacetone phosphate

## Proteins
Diacylglycerol O-acyltransferase 1 (Dgat1, Q9Z2A7); Glycerol-3-phosphate acyltransferase 1, mitochondrial (Gpam, Q61586); Phosphatidate phosphatase LPIN1 (Lpin1, Q91ZP3); 1-acyl-sn-glycerol-3-phosphate acyltransferase beta (Agpat2, Q8K3K7); Glycerol-3-phosphate dehydrogenase [NAD(+)], cytoplasmic (Gpd1, P13707)

## Metabolites
Coenzyme A; DG(10:0/i-12:0/0:0); Decanoyl-CoA; Dihydroxyacetone phosphate; Glycerol 3-phosphate; Hydrogen Ion; Isododecanoyl-CoA; Isohexadecanoyl-CoA; LPA(10:0/0:0); NAD; NADH; PA(10:0/i-12:0); Phosphate; TG(10:0/i-12:0/i-16:0); Water

## References
PMID 8944226, PMID 3027100, PMID 3755721, PMID 3015943, PMID 11792863, PMID 11138012, PMID 16141072